A KEGG organism pathway
Organism: Vibrio sp. B1Z05 (Prokaryotes > Bacteria > other Gammaproteobacteria > Vibrio)
Genes are placed on KEGG's reference pathway by orthology. The organism may not use every step.
Only part of this genome's gene assignments is listed here.

Reaction sequence 1:
1) Sedoheptulose 7-phosphate <=> D-glycero-beta-D-manno-Heptose 7-phosphate (R05645, EC 5.3.1.28). Catalysed by D-sedoheptulose 7-phosphate isomerase: lpcA (QV280_09300).
2) D-glycero-beta-D-manno-Heptose 7-phosphate => D-glycero-beta-D-manno-Heptose 1,7-bisphosphate. ATP + D-glycero-beta-D-manno-Heptose 7-phosphate <=> ADP + D-glycero-beta-D-manno-Heptose 1,7-bisphosphate (R05646, EC 2.7.1.167). Catalysed by D-beta-D-heptose 7-phosphate kinase / D-beta-D-heptose 1-phosphate adenosyltransferase: hldE (QV280_11160).
3) D-glycero-beta-D-manno-Heptose 1,7-bisphosphate => D-glycero-beta-D-manno-Heptose 1-phosphate. D-glycero-beta-D-manno-Heptose 1,7-bisphosphate + H2O <=> D-glycero-beta-D-manno-Heptose 1-phosphate + Orthophosphate (R05647, EC 3.1.3.82). Catalysed by D-glycero-D-manno-heptose 1,7-bisphosphate phosphatase: gmhB (QV280_03035).
4) D-glycero-beta-D-manno-Heptose 1-phosphate => ADP-D-glycero-beta-D-manno-heptose. ATP + D-glycero-beta-D-manno-Heptose 1-phosphate <=> Diphosphate + ADP-D-glycero-beta-D-manno-heptose (R05644, EC 2.7.7.70). Catalysed by D-beta-D-heptose 7-phosphate kinase / D-beta-D-heptose 1-phosphate adenosyltransferase: hldE.
5) ADP-D-glycero-beta-D-manno-heptose <=> ADP-L-glycero-beta-D-manno-heptose (R05176, EC 5.1.3.20). Catalysed by ADP-L-glycero-D-manno-heptose 6-epimerase: rfaD (QV280_00780).

Reaction sequence 2 (genes listed for only part of it):
1) D-Fructose 6-phosphate => D-Glucosamine 6-phosphate. L-Glutamine + D-Fructose 6-phosphate <=> L-Glutamate + D-Glucosamine 6-phosphate (R00768, EC 2.6.1.16). Catalysed by glutamine---fructose-6-phosphate transaminase (isomerizing): glmS (QV280_10990).
2) D-Glucosamine 6-phosphate => alpha-D-Glucosamine 1-phosphate. Reaction R02060.
3) alpha-D-Glucosamine 1-phosphate => N-Acetyl-alpha-D-glucosamine 1-phosphate. Acetyl-CoA + alpha-D-Glucosamine 1-phosphate <=> CoA + N-Acetyl-alpha-D-glucosamine 1-phosphate (R05332, EC 2.3.1.157). Catalysed by bifunctional UDP-N-acetylglucosamine pyrophosphorylase / glucosamine-1-phosphate N-acetyltransferase: glmU (QV280_12840).
4) N-Acetyl-alpha-D-glucosamine 1-phosphate => UDP-N-acetyl-alpha-D-glucosamine. UTP + N-Acetyl-alpha-D-glucosamine 1-phosphate <=> Diphosphate + UDP-N-acetyl-alpha-D-glucosamine (R00416, EC 2.7.7.23). Catalysed by bifunctional UDP-N-acetylglucosamine pyrophosphorylase / glucosamine-1-phosphate N-acetyltransferase: glmU.
5) UDP-N-acetyl-alpha-D-glucosamine => UDP-N-acetyl-3-(1-carboxyvinyl)-D-glucosamine. Phosphoenolpyruvate + UDP-N-acetyl-alpha-D-glucosamine <=> UDP-N-acetyl-3-(1-carboxyvinyl)-D-glucosamine + Orthophosphate (R00660, EC 2.5.1.7). Catalysed by UDP-N-acetylglucosamine 1-carboxyvinyltransferase: murA (QV280_01790).
6) UDP-N-acetyl-3-(1-carboxyvinyl)-D-glucosamine => UDP-N-acetylmuramate. Reaction R03191 or R03192.

Reaction sequence 3 (genes listed for only part of it):
1) alpha-D-Glucose => alpha-D-Glucose 6-phosphate. Reaction R01786 or R02189.
2) alpha-D-Glucose 6-phosphate => D-Glucose 1-phosphate. D-Glucose 1-phosphate <=> alpha-D-Glucose 6-phosphate (R00959, EC 5.4.2.2). Catalysed by phosphoglucomutase: pgm (QV280_08985).
3) D-Glucose 1-phosphate => UDP-glucose. UTP + D-Glucose 1-phosphate <=> Diphosphate + UDP-glucose (R00289, EC 2.7.7.9). Catalysed by UTP--glucose-1-phosphate uridylyltransferase: galU (QV280_11285), galU (QV280_13825).

Reaction sequence 4 (genes listed for only part of it):
1) Sedoheptulose 7-phosphate <=> D-glycero-alpha-D-manno-Heptose 7-phosphate (R09769, EC 5.3.1.28). Catalysed by D-sedoheptulose 7-phosphate isomerase: lpcA.
2) D-glycero-alpha-D-manno-Heptose 7-phosphate => D-glycero-alpha-D-manno-Heptose 1,7-bisphosphate. Reaction R09770.
3) D-glycero-alpha-D-manno-Heptose 1,7-bisphosphate => D-glycero-alpha-D-manno-Heptose 1-phosphate. D-glycero-alpha-D-manno-Heptose 1,7-bisphosphate + H2O <=> D-glycero-alpha-D-manno-Heptose 1-phosphate + Orthophosphate (R09771, EC 3.1.3.83). Catalysed by D-glycero-D-manno-heptose 1,7-bisphosphate phosphatase: gmhB.
4) D-glycero-alpha-D-manno-Heptose 1-phosphate => GDP-D-glycero-alpha-D-manno-heptose. Reaction R09772.

Further reactions:
- UDP-N-acetyl-alpha-D-glucosamine => UDP-2-acetamido-2,6-dideoxy-beta-L-arabino-hexos-4-ulose. UDP-N-acetyl-alpha-D-glucosamine <=> UDP-2-acetamido-2,6-dideoxy-beta-L-arabino-hexos-4-ulose + H2O (R09697, EC 4.2.1.115). Catalysed by UDP-N-acetylglucosamine 4,6-dehydratase: pseB (QV280_13735).
- 3-Deoxy-D-manno-octulosonate 8-phosphate => 3-Deoxy-D-manno-octulosonate. 3-Deoxy-D-manno-octulosonate 8-phosphate + H2O <=> 3-Deoxy-D-manno-octulosonate + Orthophosphate (R03350, EC 3.1.3.45). Catalysed by 3-deoxy-D-manno-octulosonate 8-phosphate phosphatase (KDO 8-P phosphatase): kdsC (QV280_01745).
- UDP-N-acetyl-alpha-D-glucosamine <=> UDP-N-acetyl-D-mannosamine (R00420, EC 5.1.3.14). Catalysed by UDP-N-acetylglucosamine 2-epimerase (non-hydrolysing): wecB (QV280_13725).
- UDP-glucose <=> UDP-alpha-D-galactose (R00291, EC 5.1.3.2). Catalysed by UDP-glucose 4-epimerase: galE (QV280_15095).
- alpha-D-Glucose 6-phosphate <=> D-Fructose 6-phosphate (R13199, EC 5.3.1.9). Catalysed by glucose-6-phosphate isomerase: pgi (QV280_11435).

The pathway described above: Biosynthesis of nucleotide sugars - Vibrio sp. B1Z05
KEGG pathway viq01250
Class: Pathway map

Modules complete in this genome:
- ADP-LDmanHep biosynthesis, sedoheptulose-7P => ADP-LDmanHep (M00064)
- UDP-GlcNAc biosynthesis, prokaryotes, Fru-6P => UDP-GlcNAc (M00909)
- UDP-MurNAc biosynthesis, Fru-6P => UDP-MurNAc (M00995)
- UDP-ManNAcA biosynthesis, UDP-GlcNAc => UDP-ManNAcA (M01014)
